AGORA2 Enterococcus faecalis DAPTO 516: Cholesterol metabolism
Organism: Enterococcus faecalis DAPTO 516
4 reactions and 5 genes.

- Dimethylallyl diphosphate + Isopentenyl diphosphate -> Geranyl diphosphate + Diphosphate in the cytosol. Dimethylallyltranstransferase (EC 2.5.1.1), encoded by unknown genes and HMPREF9493_RS15640.
- Geranyl diphosphate + Isopentenyl diphosphate -> Farnesyl diphosphate + Diphosphate in the cytosol. Geranyltranstransferase (EC 2.5.1.10), encoded by unknown genes and HMPREF9493_RS15640) or HMPREF9493_RS15640.
- Farnesyl diphosphate + Isopentenyl diphosphate -> 2-trans,6-trans,10-trans-geranylgeranyl diphosphate(3-) + Diphosphate in the cytosol. Farnesyltranstransferase (EC 2.5.1.29), encoded by (HMPREF9493_RS11985 or HMPREF9493_RS12465) or HMPREF9493_RS12460.
- Farnesyl diphosphate + Isopentenyl diphosphate -> Diphosphate + trans,trans,cis-Geranylgeranyl diphosphate in the cytosol. Farnesyltranstransferase (Trans, Trans, Cis-Geranylgeranyl Diphosphate-Generating) (EC 2.5.1.-), encoded by HMPREF9493_RS14310.

Genes: HMPREF9493_RS15640, HMPREF9493_RS11985, HMPREF9493_RS12465, HMPREF9493_RS12460, HMPREF9493_RS14310